One subsystem of Lactobacillus reuteri strain KLR4001 (Tjmoutinho/Lactobacillus), a genome-scale metabolic model of Limosilactobacillus reuteri: 4 reactions and 2 genes.
The model file names no subsystems; reactions are grouped by the subsystem or pathway that their identifiers have in BiGG, VMH, KEGG or MetaCyc, so a group may be only a fragment of its pathway.

1. rxn07875, EC 1.2.1.-, 1.2.1.86
   H2O + NAD + Geranial ⇌ NADH + 2 H+ + Geranic acid  (cytosol)
   Genes: 1598_._303_._peg_._1552

2. rxn07876, EC 1.2.1.-
   H2O + NAD + (R)-(+)-Citronellal ⇌ NADH + 2 H+ + Citronellate  (cytosol)
   Genes: 1598_._303_._peg_._1552

3. rxn07885, EC 1.2.1.-
   H2O + NAD + (S)-(-)-Citronellal ⇌ NADH + 2 H+ + Citronellate  (cytosol)
   Genes: 1598_._303_._peg_._1552

4. 3-hydroxy-5-methylhex-4-enoyl-CoA:NAD+ oxidoreductase, EC 1.1.1.35
   NAD + 3-Hydroxy-5-methylhex-4-enoyl-CoA ⇌ NADH + H+ + 5-Methyl-3-oxo-4-hexenoyl-CoA  (cytosol)
   Genes: 1598_._303_._peg_._335

Subsystem: Geraniol degradation